Urea cycle in Bacteroides xylanisolvens SD CC 1b
Subsystem of AGORA 1.03 Bacteroides xylanisolvens SD CC 1b, a genome-scale metabolic model of Bacteroides xylanisolvens SD CC 1b. It holds 5 reactions and 4 genes.

- Acetyl-CoA + L-glutamate(1-) → N-acetyl-L-glutamate(2-) + CoA + H+ in the cytosol. N-acetylglutamate synthase (EC 2.3.1.1), encoded by 702447.3.peg.2806.
- N(2)-acetyl-L-ornithine + H2O ⇌ acetate + Ornithine in the cytosol. Acetylornithine deacetylase, reversible, encoded by 702447.3.peg.4416.
- 2-acetamido-5-oxopentanoate + NADP+ + phosphate ⇌ N-acetyl-L-gamma-glutamyl phosphate(3-) + H+ + NADPH in the cytosol. N-acetyl-g-glutamyl-phosphate reductase (EC 1.2.1.38), encoded by 702447.3.peg.2804.
- L-argininium(1+) + H2O → Ornithine + Urea in the cytosol. Arginase (EC 3.5.3.1), encoded by 702447.3.peg.4757.
- L-Glutamate 5-semialdehyde → 1-Pyrroline-5-carboxylate + H2O + H+ in the cytosol. L-Glutamate 5-Semialdehyde Dehydratase (Spontaneous), no gene assigned.

Genes: 702447.3.peg.2806, 702447.3.peg.4416, 702447.3.peg.2804, 702447.3.peg.4757